Peptide metabolism in Escherichia coli KTE41
Subsystem of AGORA2 Escherichia coli KTE41, a genome-scale metabolic model of Escherichia coli KTE41, version 2.01. It holds 18 reactions and 8 genes.

reaction | equation | compartment | EC | gene rule | PMID
Hydrolysis of L-alanyl-L-aspartate | L-alanyl-L-aspartate + H2O <=> L-alanine + L-aspartate | cytosol | 3.4.11.23 | WGC_RS20010 or WGC_RS21470 or WGC_RS08420 or WGC_RS15685 or WGC_RS18920 or WGC_RS16210 or WGC_RS07775 or (WGC_RS16210 or WGC_RS21240) | -
Hydrolysis of L-alanyl-L-glutamine | L-alanyl-L-glutamine + H2O <=> L-alanine + L-glutamine | cytosol | 3.4.11.23 | WGC_RS20010 or WGC_RS21470 or WGC_RS08420 or WGC_RS15685 or WGC_RS18920 or WGC_RS16210 or WGC_RS07775 or (WGC_RS21240 or WGC_RS16210) | -
Hydrolysis of L-alanyl-L-glutamate | L-alanyl-L-glutamate + H2O <=> L-alanine + L-glutamate | cytosol | 3.4.11.23 | WGC_RS20010 or WGC_RS21470 or WGC_RS08420 or WGC_RS15685 or WGC_RS18920 or WGC_RS16210 or WGC_RS07775 or (WGC_RS21240 or WGC_RS16210) | -
Hydrolysis of L-alanylglycine | L-alanylglycine + H2O <=> L-alanine + Glycine | cytosol | 3.4.11.23 | WGC_RS20010 or WGC_RS21470 or WGC_RS08420 or WGC_RS15685 or WGC_RS18920 or WGC_RS16210 or WGC_RS07775 or (WGC_RS16210 or WGC_RS21240) | -
Hydrolysis of L-alanyl-L-histidine | L-alanyl-L-histidine + H2O <=> L-alanine + L-histidine | cytosol | 3.4.11.23 | WGC_RS20010 or WGC_RS21470 or WGC_RS08420 or WGC_RS15685 or WGC_RS18920 or WGC_RS16210 or WGC_RS07775 or (WGC_RS16210 or WGC_RS21240) | -
Hydrolysis of L-alanyl-L-leucine | L-alanyl-L-leucine + H2O <=> L-alanine + L-leucine | cytosol | 3.4.11.23 | WGC_RS20010 or WGC_RS21470 or WGC_RS08420 or WGC_RS15685 or WGC_RS18920 or WGC_RS16210 or WGC_RS07775 or (WGC_RS16210 or WGC_RS21240) | -
Hydrolysis of L-alanyl-L-threonine | L-alanyl-L-threonine + H2O <=> L-alanine + L-threonine | cytosol | 3.4.11.23 | WGC_RS20010 or WGC_RS21470 or WGC_RS08420 or WGC_RS15685 or WGC_RS18920 or WGC_RS16210 or WGC_RS07775 or (WGC_RS21240 or WGC_RS16210) | -
Hydrolysis of L-methionyl-L-alanine | H2O + L-methionyl-L-alanine <=> L-alanine + L-methionine | cytosol | 3.4.11.23 | WGC_RS20010 or WGC_RS21470 or WGC_RS08420 or WGC_RS15685 or WGC_RS18920 or WGC_RS16210 or WGC_RS07775 or (WGC_RS21240 or WGC_RS16210) | -
Hydrolysis of Glycyl-L-methionine | Glycyl-L-methionine + H2O <=> Glycine + L-methionine | cytosol | 3.4.11.23 | WGC_RS20010 or WGC_RS21470 or WGC_RS08420 or WGC_RS15685 or WGC_RS18920 or WGC_RS16210 or WGC_RS07775 or (WGC_RS21240 or WGC_RS16210) | -
Hydrolysis of Glycyl-L-asparagine | Glycyl-L-asparagine + H2O <=> L-asparagine + Glycine | cytosol | 3.4.11.23 | WGC_RS20010 or WGC_RS21470 or WGC_RS08420 or WGC_RS15685 or WGC_RS18920 or WGC_RS16210 or WGC_RS07775 or (WGC_RS21240 or WGC_RS16210) | -
Hydrolysis of Glycyl-L-aspartate | Glycyl-L-aspartate + H2O <=> L-aspartate + Glycine | cytosol | 3.4.11.23 | WGC_RS20010 or WGC_RS21470 or WGC_RS08420 or WGC_RS15685 or WGC_RS18920 or WGC_RS16210 or WGC_RS07775 or (WGC_RS21240 or WGC_RS16210) | -
Hydrolysis of Glycyl-L-glutamine | Glycyl-L-glutamine + H2O <=> L-glutamine + Glycine | cytosol | 3.4.11.23 | WGC_RS20010 or WGC_RS21470 or WGC_RS08420 or WGC_RS15685 or WGC_RS18920 or WGC_RS16210 or WGC_RS07775 or (WGC_RS16210 or WGC_RS21240) | -
Hydrolysis of Glycyl-L-glutamate | Glycyl-L-glutamate + H2O <=> L-glutamate + Glycine | cytosol | 3.4.11.23 | WGC_RS20010 or WGC_RS21470 or WGC_RS08420 or WGC_RS15685 or WGC_RS18920 or WGC_RS16210 or WGC_RS07775 or (WGC_RS21240 or WGC_RS16210) | -
Hydrolysis of Glycylleucine | Glycylleucine + H2O <=> Glycine + L-leucine | cytosol | 3.4.11.2 | WGC_RS20010 or WGC_RS21470 or WGC_RS08420 or WGC_RS15685 or WGC_RS18920 or WGC_RS16210 or WGC_RS07775 or (WGC_RS21240 or WGC_RS16210) | -
Hydrolysis of Glycylphenylalanine | Glycylphenylalanine + H2O <=> Glycine + L-phenylalanine | cytosol | 3.4.11.2 | WGC_RS20010 or WGC_RS21470 or WGC_RS08420 or WGC_RS15685 or WGC_RS18920 or WGC_RS16210 or WGC_RS07775 or (WGC_RS16210 or WGC_RS21240) | -
Hydrolysis of Prolylglycine | Glycylproline + H2O <=> Glycine + L-proline | cytosol | 3.4.13.18 | WGC_RS20010 or WGC_RS21470 or WGC_RS08420 or WGC_RS15685 or WGC_RS18920 or WGC_RS16210 or WGC_RS07775 or (WGC_RS16210 or WGC_RS21240) | -
Hydrolysis of Glycyl-L-tyrosine | Glycyl-L-tyrosine + H2O <=> Glycine + L-tyrosine | cytosol | 3.4.11.23 | WGC_RS20010 or WGC_RS21470 or WGC_RS08420 or WGC_RS15685 or WGC_RS18920 or WGC_RS16210 or WGC_RS07775 or (WGC_RS21240 or WGC_RS16210) | -
Gly-Cys aminopeptidase | Gly-Cys + H2O => L-cysteine + Glycine | cytosol | - | WGC_RS20010 or WGC_RS21470 or WGC_RS08420 or WGC_RS15685 or WGC_RS18920 or WGC_RS16210 or WGC_RS07775 or (WGC_RS21240 or WGC_RS16210) | -

Genes: WGC_RS20010, WGC_RS21470, WGC_RS08420, WGC_RS15685, WGC_RS18920, WGC_RS16210, WGC_RS07775, WGC_RS21240